Transport Outer Membrane Porin in an organism or community that the file does not name
Subsystem of iECBD_1354 (pascalaldo/bigg_models_data), a genome-scale metabolic model of an organism or community that the file does not name. It holds 18 reactions and 4 genes.

1. 3 Phospho D glycerate transport via diffusion extracellular to periplasm
   3-Phospho-D-glycerate [extracellular space] <-> 3-Phospho-D-glycerate [periplasm]
   Genes: ECBD_3378 or ECBD_2247 or ompC

2. citrate transport via diffusion extracellular to periplasm
   Isocitrate [extracellular space] <-> Isocitrate [periplasm]
   Genes: ECBD_3378 or ECBD_2247 or ompC

3. L cystine transport via diffusion extracellular to periplasm
   L-Cystine [extracellular space] <-> L-Cystine [periplasm]
   Genes: ECBD_3378 or ECBD_2247 or ompC

4. Oxaloacetate transport via diffusion extracellular to periplasm, EC 5.3.2.2
   Oxaloacetate [extracellular space] <-> Oxaloacetate [periplasm]
   Genes: ECBD_2247 or ECBD_3378 or ompC

5. Tetrathionate transport via diffusion extracellular to periplasm
   Tetrathionate [extracellular space] <-> Tetrathionate [periplasm]
   Genes: ECBD_3378 or ECBD_2247 or ompC

6. Salmochelin SX via diffusion extracellular to periplasm
   Salmochelin-SX [extracellular space] <-> Salmochelin-SX [periplasm]
   Genes: ECBD_3378 or ECBD_2247 or ompC

7. cisaconitat transport via diffusion extracellular to periplasm
   cis-Aconitate [extracellular space] <-> cis-Aconitate [periplasm]
   Genes: ECBD_3378 or ECBD_2247 or ompC

8. Aminoimidazole riboside transport via diffusion extracellular to periplasm
   Aminoimidazole-riboside [extracellular space] <-> Aminoimidazole-riboside [periplasm]
   Genes: ECBD_3378 or ECBD_2247 or ompC

9. deoxyribose transport via diffusion extracellular to periplasm
   2-Deoxy-D-ribose [extracellular space] <-> 2-Deoxy-D-ribose [periplasm]
   Genes: ECBD_3378 or ECBD_2247 or ompC

10. AEP transport via diffusion extracellular to periplasm
   2-Aminoethylphosphonate [extracellular space] <-> 2-Aminoethylphosphonate [periplasm]
   Genes: ECBD_3378 or ECBD_2247 or ompC

11. D Tagatose transport via diffusion extracellular to periplasm
   D-Tagatose [extracellular space] <-> D-Tagatose [periplasm]
   Genes: ECBD_3378 or ECBD_2247 or ompC

12. D Glycerate 2 phosphate transport via diffusion extracellular to periplasm
   D-Glycerate-2-phosphate [extracellular space] <-> D-Glycerate-2-phosphate [periplasm]
   Genes: ECBD_3378 or ECBD_2247 or ompC

13. Formamide transport via diffusion extracellular to periplasm
   Formamide [extracellular space] <-> Formamide [periplasm]
   Genes: ECBD_3378 or ECBD_2247 or ompC

14. cellobiose transport transport via diffusion extracellular to periplasm
   cellobiose [extracellular space] <-> Cellobiose [periplasm]
   Genes: ECBD_3378 or ECBD_2666 or ECBD_2247 or ompC

15. raffinose transport transport via diffusion extracellular to periplasm
   Raffinose [extracellular space] <-> Raffinose [periplasm]
   Genes: ECBD_3378 or ECBD_2666 or ECBD_2247 or ompC

16. 3 hydroxyphenylacetic acid transport via diffusion extracellular to periplasm
   3 Hydroxyphenylacetic acid [extracellular space] <-> 3 Hydroxyphenylacetic acid [periplasm]
   Genes: ECBD_3378 or ECBD_2666 or ECBD_2247 or ompC

17. D Galactosamine transport transport via diffusion extracellular to periplasm
   D Galactosamine [extracellular space] <-> D Galactosamine [periplasm]
   Genes: ECBD_3378 or ECBD_2666 or ECBD_2247 or ompC

18. Salicin transport transport via diffusion extracellular to periplasm
   Salicin [extracellular space] <-> Salicin [periplasm]
   Genes: ECBD_3378 or ECBD_2666 or ECBD_2247 or ompC

Genes: ECBD_3378, ECBD_2247, ompC, ECBD_2666